PJ (cumbof/muODE): pyruvate fermentation to propanoate I
Organism: an organism or community that the file does not name
14 reactions and 10 genes.

reaction | equation | compartment | EC | gene rule | PMID
rxn00248_c0: (S)-malate:NAD+ oxidoreductase | NAD + L-Malate <-> H+ + NADH + Oxaloacetate | cytosol | 1.1.1.37 | CP102285_1_2135 | -
rxn00678_c0: (S)-2-Methyl-3-oxopropanoyl-CoA:pyruvate carboxyltransferase | Pyruvate + D-methylmalonyl-CoA <-> Oxaloacetate + Propionyl-CoA | cytosol | 2.1.3.1 | CP102285_1_1876 or CP102285_1_3510 or CP102285_1_641 or CP102285_1_890 | -
rxn09174_c0: Propanoyl-CoA: succinate CoA-transferase | Succinate + Propionyl-CoA <-> Succinyl-CoA + Propionate | cytosol | 2.8.3.27 | CP102285_1_2660 | -
rxn00602_c0: (R)-Methylmalonyl-CoA CoA-carbonylmutase | L-methylmalonyl-CoA <-> Succinyl-CoA | cytosol | 5.4.99.2 | CP102285_1_2412 and CP102285_1_2413 | -
rxn00799_c0: (S)-malate hydro-lyase (fumarate-forming) | L-Malate <-> H2O + Fumarate | cytosol | 4.2.1.2 | CP102285_1_3409 | -
rxn08527_c0: fumarate reductase | Fumarate + Menaquinol 8 -> Succinate + Menaquinone 8 | cytosol | 1.3.5.1 | CP102285_1_3181 | -
rxn09272_c0: fumarate reductase complex (i.e. FRD, involved in anaerobic respiration, repressed in aerobic respiration) | Succinate + Ubiquinone-8 -> Fumarate + Ubiquinol-8 | cytosol | 1.3.5.1 | CP102285_1_3181 | -
rxn08528_c0: fumarate reductase | Fumarate + 2-Demethylmenaquinol 8 -> Succinate + 2-Demethylmenaquinone 8 | cytosol | 1.3.5.1 | CP102285_1_3181 | -
rxn09417_c0: Succinic dehydrogenase | Succinate + Ubiquinone-6 -> Fumarate + Ubiquinol-6 | cytosol | 1.3.5.1 | CP102285_1_3181 | -
rxn10619_c0: fumarate reductase | Fumarate + Menaquinol6 -> Succinate + Menaquinone6 | cytosol | 1.3.5.1 | CP102285_1_3181 | -
rxn13706_c0: succinate dehydrogenase (menaquinol 7:0 proton) | Fumarate [cytosol] + mql7 [extracellular space] <-> Succinate [cytosol] + Menaquinone 7 [extracellular space] | several | 1.3.5.1 | CP102285_1_3181 | -
rxn13707_c0: succinate dehydrogenase (methylmenaquinol 7: 0proton) | Fumarate [cytosol] + methymenaquinol 7 [extracellular space] -> Succinate [cytosol] + methylmenaquinone 7 [extracellular space] | several | 1.3.5.1 | CP102285_1_3181 | -
rxn01996_c0: Methylmalonyl-CoA epimerase | L-methylmalonyl-CoA <-> D-methylmalonyl-CoA | cytosol | 5.1.99.1 | - | -
rxn02459_c0: 3-(3,5-Diiodo-4-hydroxyphenyl)lactate:NAD+ oxidoreductase | NAD + 3-(3,5-Diiodo-4-hydroxyphenyl)lactate <-> H+ + NADH + 3,5-Diiodo-4-hydroxyphenylpyruvate | cytosol | 1.1.1.37 | CP102285_1_2135 | -